Mycolic acid biosynthesis - Chlamydia abortus S26/3
KEGG pathway cab00074
Organism: Chlamydia abortus S26/3 (Prokaryotes > Bacteria > Chlamydiota > Chlamydia)
Projected from a reference pathway through KEGG orthologs, so not all of it need apply to this organism.
Class: Metabolism > Lipid metabolism

Reactions:
  Malonyl-CoA + Acyl-carrier protein => Malonyl-[acyl-carrier protein]. Malonyl-CoA + Acyl-carrier protein <=> CoA + Malonyl-[acyl-carrier protein] (R01626, EC 2.3.1.39). Catalysed by [acyl-carrier-protein] S-malonyltransferase: fabD (CAB471).
  Apo-[acyl-carrier protein] => Acyl-carrier protein. CoA + Apo-[acyl-carrier protein] <=> Adenosine 3',5'-bisphosphate + Acyl-carrier protein (R01625, EC 2.7.8.7). Catalysed by holo-[acyl-carrier protein] synthase: acpS (CAB455).

Other genes on the map:
  acpP (CAB473): acyl carrier protein [K02078]
